Organism: Homo sapiens
Category: Metabolic

Description
A triglyceride (TG, triacylglycerol, TAG, or triacylglyceride) is an ester derived from glycerol and three fatty acids. Triglycerides are the main constituents of body fat in humans and other animals, as well as vegetable fat. They are also present in the blood to enable the bidirectional transference of adipose fat and blood glucose from the liver, and are a major component of human skin oils. (Wikipedia) De novo biosynthesis of triglycerides is also known as the phosphatidic acid pathway, and it is mainly associated with the liver and adipose tissue. All membrane-localized enzymes are coloured dark green in the image. First, dihydroxyacetone phosphate (or glycerone phosphate) from glycolysis is used by the cytosolic enzyme glycerol-3-phosphate dehydrogenase [NAD(+)] to synthesize sn-glycerol 3-phosphate. Second, the mitochondrial outer membrane enzyme glycerol-3-phosphate acyltransferase esterifies an acyl-group to the sn-1 position of sn-glycerol 3-phosphate to form 1-acyl-sn-glycerol 3-phosphate (lysophosphatidic acid or LPA). The next three steps are localized to the endoplasmic reticulum membrane. The enzyme 1-acyl-sn-glycerol-3-phosphate acyltransferase converts LPA into phosphatidic acid (1,2-diacyl-sn-glycerol 3-phosphate) by esterifying an acyl-group to the sn-2 position of the glycerol backbone. Next, magnesium-dependent phosphatidate phosphatase catalyzes the conversion of phosphatidic acid into diacylglycerol. Last, the enzyme diacylglycerol O-acyltransferase synthesizes triacylglycerol from diacylglycerol and a fatty acyl-CoA.

Reactions
1. NADH + Dihydroxyacetone phosphate + Hydrogen Ion => NAD + Glycerol 3-phosphate; catalysed by Glycerol-3-phosphate dehydrogenase [NAD(+)], cytoplasmic (GPD1)
2. Stearoyl-CoA + Glycerol 3-phosphate => Coenzyme A + LPA(18:0/0:0); catalysed by Glycerol-3-phosphate acyltransferase 1, mitochondrial (GPAM)
3. LPA(18:0/0:0) + Dihomo-gamma-Linolenoyl-CoA => Coenzyme A + PA(18:0/20:3(8Z,11Z,14Z)); catalysed by 1-acyl-sn-glycerol-3-phosphate acyltransferase alpha (AGPAT1)
4. Water + PA(18:0/20:3(8Z,11Z,14Z)) => DG(18:0/20:3(8Z,11Z,14Z)/0:0) + Phosphate; catalysed by Phosphatidate phosphatase LPIN1 (LPIN1)
5. DG(18:0/20:3(8Z,11Z,14Z)/0:0) + Docosanoyl-CoA => Coenzyme A + TG(18:0/20:3(8Z,11Z,14Z)/22:0); catalysed by Diacylglycerol O-acyltransferase 1 (DGAT1)

Linked pathways
Glycolysis via Dihydroxyacetone phosphate

Proteins
1-acyl-sn-glycerol-3-phosphate acyltransferase alpha (AGPAT1, Q99943); Diacylglycerol O-acyltransferase 1 (DGAT1, O75907); Glycerol-3-phosphate acyltransferase 1, mitochondrial (GPAM, Q9HCL2); Glycerol-3-phosphate dehydrogenase [NAD(+)], cytoplasmic (GPD1, P21695); Phosphatidate phosphatase LPIN1 (LPIN1, Q14693)

Metabolites
Coenzyme A; DG(18:0/20:3(8Z,11Z,14Z)/0:0); Dihomo-gamma-Linolenoyl-CoA; Dihydroxyacetone phosphate; Docosanoyl-CoA; Glycerol 3-phosphate; Hydrogen Ion; LPA(18:0/0:0); NAD; NADH; PA(18:0/20:3(8Z,11Z,14Z)); Phosphate; Stearoyl-CoA; TG(18:0/20:3(8Z,11Z,14Z)/22:0); Water

References
PMID 18238778, PMID 21873652, PMID 16214399, PMID 8944226, PMID 24549054, PMID 7772607, PMID 14702039, PMID 17974005

Pathway: De Novo Triacylglycerol Biosynthesis TG(18:0/20:3(8Z,11Z,14Z)/22:0) (SMP0033006, PW033908)